Pathway: Metabolic pathways - Halomonas sp. TD01 (part 7 of 9)
KEGG pathway hbp01100
Organism: Halomonas sp. TD01 (Prokaryotes > Bacteria > other Gammaproteobacteria > Halomonas)
Genes are placed on KEGG's reference pathway by orthology. The organism may not use every step.

Further reactions:
* (S)-3-Hydroxybutanoyl-CoA <=> (R)-3-Hydroxybutanoyl-CoA (R03276, EC 5.1.2.3). Catalysed by 3-hydroxyacyl-CoA dehydrogenase / enoyl-CoA hydratase / 3-hydroxybutyryl-CoA epimerase / enoyl-CoA isomerase: HPTD01_3666.
* (R)-3-Hydroxybutanoyl-CoA <=> Poly-beta-hydroxybutyrate. n (R)-3-Hydroxybutanoyl-CoA <=> Poly-beta-hydroxybutyrate + n CoA (R04254, EC 2.3.1.304). Catalysed by poly[(R)-3-hydroxyalkanoate] polymerase subunit PhaC: HPTD01_3821.
* Crotonoyl-CoA <=> Butanoyl-CoA. Butanoyl-CoA + NAD+ <=> Crotonoyl-CoA + NADH + H+ (R01171, EC 1.3.1.44). Catalysed by enoyl-[acyl-carrier protein] reductase / trans-2-enoyl-CoA reductase (NAD+): HPTD01_2186.
* 3-Oxopropanoate <=> beta-Alanine. L-Alanine + 3-Oxopropanoate <=> Pyruvate + beta-Alanine (R00907, EC 2.6.1.18). Catalysed by beta-alanine--pyruvate transaminase: HPTD01_1603.
* 3-Oxopropanoate <=> beta-Alanine. beta-Alanine + 2-Oxoglutarate <=> 3-Oxopropanoate + L-Glutamate (R00908, EC 2.6.1.19). Catalysed by 4-aminobutyrate aminotransferase / (S)-3-amino-2-methylpropionate transaminase / 5-aminovalerate transaminase: HPTD01_1598, HPTD01_443.
* Propanoyl-CoA <=> Propanoyl phosphate. Propanoyl-CoA + Orthophosphate <=> Propanoyl phosphate + CoA (R00921, EC 2.3.1.8). Catalysed by phosphate acetyltransferase: HPTD01_2910; phosphate acetyltransferase: HPTD01_214.
* Propanoyl-CoA <=> 2-Methylacetoacetyl-CoA. Propanoyl-CoA + Acetyl-CoA <=> CoA + 2-Methylacetoacetyl-CoA (R00927, EC 2.3.1.16). Catalysed by acetyl-CoA acyltransferase: HPTD01_3665, HPTD01_884.
* Propanoyl-CoA <=> Enzyme N6-(S-propyldihydrolipoyl)lysine. Propanoyl-CoA + Enzyme N6-(dihydrolipoyl)lysine <=> CoA + Enzyme N6-(S-propyldihydrolipoyl)lysine (R10998, EC 2.3.1.168). Catalysed by 2-oxoisovalerate dehydrogenase E2 component (dihydrolipoyl transacylase): HPTD01_3233.
* L-Glutamate <=> L-Glutamine. L-Glutamine + H2O <=> L-Glutamate + Ammonia (R00256, EC 3.5.1.2, 6.3.5.5). Catalysed by glutaminase: HPTD01_3467; carbamoyl-phosphate synthase large subunit: HPTD01_808; carbamoyl-phosphate synthase small subunit: HPTD01_809.
* 2-Oxoglutaramate <=> 2-Oxoglutarate. 2-Oxoglutaramate + H2O <=> 2-Oxoglutarate + Ammonia (R00269, EC 3.5.1.3). Catalysed by omega-amidase: HPTD01_3224.
* L-Glutamate <=> D-Glutamate (R00260, EC 5.1.1.3). Catalysed by glutamate racemase: HPTD01_30.
* 2-Oxoglutarate <=> L-Glutamate. 2 L-Glutamate + NADP+ <=> L-Glutamine + 2-Oxoglutarate + NADPH + H+ (R00114, EC 1.4.1.13). Catalysed by glutamate synthase (NADPH) large chain: HPTD01_427; glutamate synthase (NADPH) small chain: HPTD01_426.
* L-Glutamate <=> (S)-1-Pyrroline-5-carboxylate. (S)-1-Pyrroline-5-carboxylate + NAD+ + 2 H2O <=> L-Glutamate + NADH + H+ (R00707, EC 1.2.1.88). Catalysed by RHH-type transcriptional regulator, proline utilization regulon repressor / proline dehydrogenase / delta 1-pyrroline-5-carboxylate dehydrogenase: HPTD01_3642, HPTD01_3644.
* 2-Oxoglutarate <=> L-Glutamate. L-Glutamate + NAD+ + H2O <=> 2-Oxoglutarate + Ammonia + NADH + H+ (R00243, EC 1.4.1.2, 1.4.1.3). Catalysed by glutamate dehydrogenase (NAD(P)+): HPTD01_289; glutamate dehydrogenase: HPTD01_28.
* Glyoxylate <=> 2-Hydroxy-3-oxopropanoate. 2 Glyoxylate <=> 2-Hydroxy-3-oxopropanoate + CO2 (R00013, EC 4.1.1.47). Catalysed by tartronate-semialdehyde synthase: HPTD01_3618.
* Glyoxylate <=> Glycolate. Glycolate + NADP+ <=> Glyoxylate + NADPH + H+ (R00465, EC 1.1.1.79). Catalysed by glyoxylate/hydroxypyruvate reductase: HPTD01_1997, HPTD01_3370.
* (4R)-4-Hydroxy-2-oxoglutarate <=> L-erythro-4-Hydroxyglutamate. L-erythro-4-Hydroxyglutamate + 2-Oxoglutarate <=> (4R)-4-Hydroxy-2-oxoglutarate + L-Glutamate (R05052, EC 2.6.1.1). Catalysed by aspartate aminotransferase: HPTD01_3342.
* L-erythro-4-Hydroxyglutamate <=> L-1-Pyrroline-3-hydroxy-5-carboxylate. L-1-Pyrroline-3-hydroxy-5-carboxylate + NAD+ + 2 H2O <=> L-erythro-4-Hydroxyglutamate + NADH + H+ (R04444, EC 1.2.1.88). Catalysed by RHH-type transcriptional regulator, proline utilization regulon repressor / proline dehydrogenase / delta 1-pyrroline-5-carboxylate dehydrogenase: HPTD01_3642, HPTD01_3644.
* L-erythro-4-Hydroxyglutamate <=> L-1-Pyrroline-3-hydroxy-5-carboxylate. L-1-Pyrroline-3-hydroxy-5-carboxylate + NADP+ + 2 H2O <=> L-erythro-4-Hydroxyglutamate + NADPH + H+ (R04445, EC 1.2.1.88). Catalysed by RHH-type transcriptional regulator, proline utilization regulon repressor / proline dehydrogenase / delta 1-pyrroline-5-carboxylate dehydrogenase: HPTD01_3642, HPTD01_3644.
* L-erythro-4-Hydroxyglutamate <=> L-4-Hydroxyglutamate semialdehyde. L-erythro-4-Hydroxyglutamate + NADH + H+ <=> L-4-Hydroxyglutamate semialdehyde + NAD+ + H2O (R05051, EC 1.2.1.88). Catalysed by RHH-type transcriptional regulator, proline utilization regulon repressor / proline dehydrogenase / delta 1-pyrroline-5-carboxylate dehydrogenase: HPTD01_3642, HPTD01_3644.
* Glyoxylate <=> Glycolate. Glycolate + Acceptor <=> Glyoxylate + Reduced acceptor (R00476, EC 1.1.99.14). Catalysed by glycolate dehydrogenase FAD-linked subunit: HPTD01_1943; glycolate dehydrogenase FAD-binding subunit: HPTD01_1942; glycolate dehydrogenase iron-sulfur subunit: HPTD01_1941.
* Pyridoxine <=> Pyridoxine phosphate. Pyridoxine + Orthophosphate <=> Pyridoxine phosphate + H2O (R01911, EC 3.1.3.74). Catalysed by sugar-phosphatase / pyridoxal phosphatase: HPTD01_72.
* Hydroxypyruvate <=> 2-Hydroxy-3-oxopropanoate (R01394, EC 5.3.1.22). Catalysed by hydroxypyruvate isomerase: HPTD01_1551, HPTD01_3617.
* Glycine <=> L-Threonine. L-Threonine <=> Glycine + Acetaldehyde (R00751, EC 4.1.2.48). Catalysed by threonine aldolase: HPTD01_2310, HPTD01_299.
* Pyruvate <=> (S)-Lactate. (S)-Lactate + 2 Ferricytochrome c <=> Pyruvate + 2 Ferrocytochrome c + 2 H+ (R00196, EC 1.1.2.3). Catalysed by L-lactate dehydrogenase (cytochrome): HPTD01_1083, HPTD01_3164.
* Acetate <=> Acetyl adenylate. ATP + Acetate <=> Diphosphate + Acetyl adenylate (R00316, EC 6.2.1.1). Catalysed by acetyl-CoA synthetase: HPTD01_1915, HPTD01_3691.
* Acetyl adenylate <=> Acetyl-CoA. Acetyl adenylate + CoA <=> AMP + Acetyl-CoA (R00236, EC 6.2.1.1). Catalysed by acetyl-CoA synthetase: HPTD01_1915, HPTD01_3691.
* Acetaldehyde <=> Acetate. Acetaldehyde + NAD+ + H2O <=> Acetate + NADH + H+ (R00710, EC 1.2.1.3). Catalysed by alcohol / (R,R)-butanediol / aldehyde dehydrogenase: HPTD01_206.
* Acetaldehyde <=> Acetate. Acetaldehyde + NADP+ + H2O <=> Acetate + NADPH + H+ (R00711, EC 1.2.1.-). Catalysed by aldehyde dehydrogenase: HPTD01_1978.
* Acetaldehyde <=> Phosphonoacetaldehyde. Phosphonoacetaldehyde + H2O <=> Acetaldehyde + Orthophosphate (R00747, EC 3.11.1.1). Catalysed by phosphonoacetaldehyde hydrolase: HPTD01_1542.
* Acetyl phosphate <=> Acetate. Acetyl phosphate + H2O <=> Acetate + Orthophosphate (R00317, EC 3.6.1.7). Catalysed by acylphosphatase: HPTD01_3094.
* Pyruvate <=> Acetyl-CoA. Pyruvate + CoA + NAD+ <=> Acetyl-CoA + CO2 + NADH + H+ (R00209, EC 1.2.1.104). Catalysed by pyruvate dehydrogenase E1 component: HPTD01_1907, HPTD01_3612; dihydrolipoyl dehydrogenase: HPTD01_87; pyruvate dehydrogenase E2 component (dihydrolipoyllysine-residue acetyltransferase): HPTD01_1908, HPTD01_3613.
* Pyruvate <=> (R)-Lactate. (R)-Lactate + NAD+ <=> Pyruvate + NADH + H+ (R00704, EC 1.1.1.28). Catalysed by D-lactate dehydrogenase: HPTD01_1295.
* Pyruvate <=> L-Cysteine. L-Cysteine + H2O <=> Hydrogen sulfide + Pyruvate + Ammonia (R00782, EC 4.4.1.13). Catalysed by cysteine-S-conjugate beta-lyase: HPTD01_754.
* L-Cystine <=> Thiocysteine. L-Cystine + H2O <=> Pyruvate + Ammonia + Thiocysteine (R02408, EC 4.4.1.13). Catalysed by cysteine-S-conjugate beta-lyase: HPTD01_754.
* L-Cysteate <=> 3-Sulfopyruvate. L-Cysteate + 2-Oxoglutarate <=> 3-Sulfopyruvate + L-Glutamate (R02433, EC 2.6.1.1). Catalysed by aspartate aminotransferase: HPTD01_3342.
* D-Alanine <=> D-Alanyl-D-alanine. ATP + 2 D-Alanine <=> ADP + Orthophosphate + D-Alanyl-D-alanine (R01150, EC 6.3.2.4). Catalysed by D-alanine-D-alanine ligase: HPTD01_2669.
* Pyruvate <=> Mercaptopyruvate. Mercaptopyruvate + Thioredoxin <=> Hydrogen sulfide + Pyruvate + Thioredoxin disulfide (R03105, EC 2.8.1.2). Catalysed by thiosulfate/3-mercaptopyruvate sulfurtransferase: HPTD01_2583.
* L-Cysteine <=> D-Cysteine (R00903, EC 5.1.1.10). Catalysed by amino-acid racemase: HPTD01_144; amino-acid racemase: HPTD01_2527.
* 3-Sulfinylpyruvate <=> 3-Sulfino-L-alanine. 3-Sulfino-L-alanine + 2-Oxoglutarate <=> 3-Sulfinylpyruvate + L-Glutamate (R02619, EC 2.6.1.1). Catalysed by aspartate aminotransferase: HPTD01_3342.
* L-Cysteine + [Enzyme]-cysteine <=> [Enzyme]-S-sulfanylcysteine. [Enzyme]-cysteine + L-Cysteine <=> [Enzyme]-S-sulfanylcysteine + L-Alanine (R07460, EC 2.8.1.7). Catalysed by cysteine desulfurase: HPTD01_491.
* 3-Sulfino-L-alanine <=> Hypotaurine. 3-Sulfino-L-alanine <=> Hypotaurine + CO2 (R02466, EC 4.1.1.15). Catalysed by glutamate decarboxylase: HPTD01_1255.
* Taurine <=> L-Cysteate. L-Cysteate <=> Taurine + CO2 (R01682, EC 4.1.1.15). Catalysed by glutamate decarboxylase: HPTD01_1255.
* Mercaptopyruvate <=> L-Cysteine. L-Cysteine + 2-Oxoglutarate <=> Mercaptopyruvate + Glutamate (R00896, EC 2.6.1.1). Catalysed by aspartate aminotransferase: HPTD01_3342.
* Phosphoenolpyruvate <=> Pyruvate. Nucleoside triphosphate + Pyruvate <=> NDP + Phosphoenolpyruvate (R02320, EC 2.7.1.40). Catalysed by pyruvate kinase: HPTD01_1959, HPTD01_3581.
* Oxaloacetate <=> L-Aspartate. L-Aspartate + H2O + Oxygen <=> Oxaloacetate + Ammonia + Hydrogen peroxide (R00357, EC 1.4.3.16). Catalysed by L-aspartate oxidase: HPTD01_3732.
* Oxaloacetate <=> Pyruvate. Oxaloacetate + 2 Sodium cation <=> Pyruvate + CO2 + 2 Sodium cation (R12212, EC 7.2.4.2). Catalysed by oxaloacetate decarboxylase (Na+ extruding) subunit alpha: HPTD01_411; oxaloacetate decarboxylase (Na+ extruding) subunit gamma: HPTD01_412; carboxybiotin decarboxylase: HPTD01_410.
* L-Threonine O-3-phosphate <=> D-1-Aminopropan-2-ol O-phosphate. L-Threonine O-3-phosphate <=> D-1-Aminopropan-2-ol O-phosphate + CO2 (R06530, EC 4.1.1.81). Catalysed by threonine-phosphate decarboxylase: HPTD01_3544.
* Glyoxylate <=> Glycolate. Glycolate + NAD+ <=> Glyoxylate + NADH + H+ (R00717, EC 1.1.1.29). Catalysed by glycerate dehydrogenase: HPTD01_3095.
* 2-Oxoglutarate <=> Succinyl-CoA. 2-Oxoglutarate + CoA + NAD+ <=> Succinyl-CoA + CO2 + NADH + H+ (R08549, EC 1.2.1.105). Catalysed by 2-oxoglutarate dehydrogenase E1 component: HPTD01_89; dihydrolipoyl dehydrogenase: HPTD01_87; 2-oxoglutarate dehydrogenase E2 component (dihydrolipoamide succinyltransferase): HPTD01_88.
* D-Glutamate <=> D-Glutamine. D-Glutamine + H2O <=> D-Glutamate + Ammonia (R01579, EC 3.5.1.2). Catalysed by glutaminase: HPTD01_3467.
* L-Glutamine <=> D-Glutamine (R00579, EC 5.1.1.10). Catalysed by amino-acid racemase: HPTD01_144; amino-acid racemase: HPTD01_2527.
* Succinate semialdehyde <=> 2,4-Dihydroxyhept-2-enedioate. Succinate semialdehyde + Pyruvate <=> 2,4-Dihydroxyhept-2-enedioate (R01647, EC 4.1.2.52). Catalysed by 4-hydroxy-2-oxoheptanedioate aldolase: HPTD01_2887.
* 2-Methylprop-2-enoyl-CoA <=> (S)-3-Hydroxyisobutyryl-CoA. 2-Methylprop-2-enoyl-CoA + H2O <=> (S)-3-Hydroxyisobutyryl-CoA (R04224, EC 4.2.1.17). Catalysed by enoyl-CoA hydratase: HPTD01_1437; 3-hydroxyacyl-CoA dehydrogenase / enoyl-CoA hydratase / 3-hydroxybutyryl-CoA epimerase / enoyl-CoA isomerase: HPTD01_3666.
* (S)-3-Hydroxyisobutyrate <=> (S)-Methylmalonate semialdehyde. (S)-3-Hydroxyisobutyrate + NAD+ <=> (S)-Methylmalonate semialdehyde + NADH + H+ (R05066, EC 1.1.1.31). Catalysed by 3-hydroxyisobutyrate dehydrogenase: HPTD01_2777.
* (S)-Methylmalonate semialdehyde <=> Propanoyl-CoA. (S)-Methylmalonate semialdehyde + CoA + NAD+ <=> Propanoyl-CoA + CO2 + NADH + H+ (R00935, EC 1.2.1.27). Catalysed by malonate-semialdehyde dehydrogenase (acetylating) / methylmalonate-semialdehyde dehydrogenase: HPTD01_1555, HPTD01_1604, HPTD01_2159, HPTD01_2219.
* (S)-Methylmalonate semialdehyde <=> L-3-Aminoisobutanoate. L-Alanine + (S)-Methylmalonate semialdehyde <=> Pyruvate + L-3-Aminoisobutanoate (R04187, EC 2.6.1.18). Catalysed by beta-alanine--pyruvate transaminase: HPTD01_1603.
* (S)-Methylmalonate semialdehyde <=> L-3-Aminoisobutanoate. L-3-Aminoisobutanoate + 2-Oxoglutarate <=> (S)-Methylmalonate semialdehyde + L-Glutamate (R04188, EC 2.6.1.22). Catalysed by 4-aminobutyrate aminotransferase / (S)-3-amino-2-methylpropionate transaminase / 5-aminovalerate transaminase: HPTD01_1598, HPTD01_443.
* 2-Methylpropanoyl-CoA <=> [Dihydrolipoyllysine-residue (2-methylpropanoyl)transferase] S-(2-methylpropanoyl)dihydrolipoyllysine. 2-Methylpropanoyl-CoA + Enzyme N6-(dihydrolipoyl)lysine <=> CoA + [Dihydrolipoyllysine-residue (2-methylpropanoyl)transferase] S-(2-methylpropanoyl)dihydrolipoyllysine (R02662, EC 2.3.1.168). Catalysed by 2-oxoisovalerate dehydrogenase E2 component (dihydrolipoyl transacylase): HPTD01_3233.
* (9Z,12Z,15Z)-Octadecatrienoic acid <=> Phosphatidylcholine. Phosphatidylcholine + H2O <=> 1-Acyl-sn-glycero-3-phosphocholine + (9Z,12Z,15Z)-Octadecatrienoic acid (R07859, EC 3.1.1.4). Catalysed by phospholipase A1/A2: HPTD01_3784.
* (9Z,12Z,15Z)-Octadecatrienoic acid <=> Phosphatidylcholine. Phosphatidylcholine + H2O <=> 2-Acyl-sn-glycero-3-phosphocholine + (9Z,12Z,15Z)-Octadecatrienoic acid (R07860, EC 3.1.1.32). Catalysed by phospholipase A1/A2: HPTD01_3784.
* D-Phenylalanine <=> Phenylpyruvate. D-Phenylalanine + H2O + Quinone <=> Phenylpyruvate + Ammonia + Hydroquinone (R01374, EC 1.4.5.1). Catalysed by D-amino-acid dehydrogenase: HPTD01_1569.
* Phenylpyruvate <=> 2-Hydroxyphenylacetate. Phenylpyruvate + Oxygen <=> 2-Hydroxyphenylacetate + CO2 (R01372, EC 1.13.11.27). Catalysed by 4-hydroxyphenylpyruvate dioxygenase: HPTD01_1402.
* 2-Phenylacetamide <=> Phenylacetic acid. 2-Phenylacetamide + H2O <=> Phenylacetic acid + Ammonia (R02540, EC 3.5.1.4). Catalysed by amidase: HPTD01_2136, HPTD01_2544.
* L-Phenylalanine <=> 2-Phenylacetamide. L-Phenylalanine + Oxygen <=> 2-Phenylacetamide + CO2 (R00698, EC 1.11.1.21). Catalysed by catalase-peroxidase: HPTD01_1525.
* 4-Coumaryl alcohol <=> p-Hydroxyphenyl lignin (R04007, EC 1.11.1.21). Catalysed by catalase-peroxidase: HPTD01_1525.
* Coniferyl alcohol <=> Guaiacyl lignin (R02596, EC 1.11.1.21). Catalysed by catalase-peroxidase: HPTD01_1525.
* Sinapyl alcohol <=> Syringyl lignin (R03919, EC 1.11.1.21). Catalysed by catalase-peroxidase: HPTD01_1525.
* Itaconate <=> Itaconyl-CoA. ATP + Itaconate + CoA <=> ADP + Orthophosphate + Itaconyl-CoA (R02404, EC 6.2.1.5). Catalysed by succinyl-CoA synthetase alpha subunit: HPTD01_85; succinyl-CoA synthetase beta subunit: HPTD01_86.
* 2-Aminomuconate <=> gamma-Oxalocrotonate. 2-Aminomuconate + H2O <=> gamma-Oxalocrotonate + Ammonia (R03887, EC 3.5.99.5). Catalysed by 2-aminomuconate deaminase: HPTD01_720.
* Glycerone phosphate <=> Methylglyoxal. Glycerone phosphate <=> Methylglyoxal + Orthophosphate (R01016, EC 4.2.3.3). Catalysed by methylglyoxal synthase: HPTD01_3582.
* 2-Deoxy-5-keto-D-gluconic acid 6-phosphate <=> 2-Deoxy-5-keto-D-gluconic acid. 2-Deoxy-5-keto-D-gluconic acid + ATP <=> 2-Deoxy-5-keto-D-gluconic acid 6-phosphate + ADP (R05661, EC 2.7.1.92). Catalysed by 5-dehydro-2-deoxygluconokinase: HPTD01_1552.
* D-Fructose 6-phosphate <=> D-Fructose 1,6-bisphosphate. Diphosphate + D-Fructose 6-phosphate <=> Orthophosphate + D-Fructose 1,6-bisphosphate (R00764, EC 2.7.1.90). Catalysed by ATP-dependent phosphofructokinase / diphosphate-dependent phosphofructokinase: HPTD01_2938.
* GTP <=> GMP. GTP + H2O <=> GMP + Diphosphate (R00426, EC 3.6.1.9). Catalysed by nucleoside triphosphate diphosphatase: HPTD01_2751.
* GTP <=> Guanosine 3'-diphosphate 5'-triphosphate. ATP + GTP <=> AMP + Guanosine 3'-diphosphate 5'-triphosphate (R00429, EC 2.7.6.5). Catalysed by GTP pyrophosphokinase: HPTD01_2750; GTP diphosphokinase / guanosine-3',5'-bis(diphosphate) 3'-diphosphatase: HPTD01_1217.
* Guanosine 3'-diphosphate 5'-triphosphate <=> Guanosine 3',5'-bis(diphosphate). Guanosine 3'-diphosphate 5'-triphosphate + H2O <=> Guanosine 3',5'-bis(diphosphate) + Orthophosphate (R03409, EC 3.6.1.11, 3.6.1.40). Catalysed by exopolyphosphatase / guanosine-5'-triphosphate,3'-diphosphate pyrophosphatase: HPTD01_617.
* Guanosine 3',5'-bis(diphosphate) <=> GDP. Guanosine 3',5'-bis(diphosphate) + H2O <=> GDP + Diphosphate (R00336, EC 3.1.7.2). Catalysed by GTP diphosphokinase / guanosine-3',5'-bis(diphosphate) 3'-diphosphatase: HPTD01_1217.
* GDP <=> GTP. GTP + Pyruvate <=> GDP + Phosphoenolpyruvate (R00430, EC 2.7.1.40). Catalysed by pyruvate kinase: HPTD01_1959, HPTD01_3581.
* Guanine <=> GMP. GMP + Diphosphate <=> Guanine + 5-Phospho-alpha-D-ribose 1-diphosphate (R01229, EC 2.4.2.22, 2.4.2.8). Catalysed by hypoxanthine phosphoribosyltransferase: HPTD01_3307; xanthine phosphoribosyltransferase: HPTD01_3321.
* Xanthine <=> Xanthosine 5'-phosphate. Xanthosine 5'-phosphate + Diphosphate <=> Xanthine + 5-Phospho-alpha-D-ribose 1-diphosphate (R02142, EC 2.4.2.22, 2.4.2.8). Catalysed by hypoxanthine phosphoribosyltransferase: HPTD01_3307; xanthine phosphoribosyltransferase: HPTD01_3321.
* Xanthosine 5'-phosphate <=> Xanthosine. Xanthosine 5'-phosphate + H2O <=> Xanthosine + Orthophosphate (R02719, EC 3.1.3.5). Catalysed by 5'/3'-nucleotidase: HPTD01_2047.
* Xanthosine <=> Xanthine. Xanthosine + Orthophosphate <=> Xanthine + alpha-D-Ribose 1-phosphate (R02297, EC 2.4.2.1). Catalysed by purine-nucleoside phosphorylase: HPTD01_229.
* dGTP <=> dGMP. dGTP + H2O <=> dGMP + Diphosphate (R01855, EC 3.6.1.-). Catalysed by XTP/dITP diphosphohydrolase: HPTD01_1161.
* dGTP <=> Deoxyguanosine. dGTP + H2O <=> Deoxyguanosine + Triphosphate (R01856, EC 3.1.5.1). Catalysed by dGTPase: HPTD01_1111.
* Deoxyguanosine <=> dGMP. dGMP + H2O <=> Deoxyguanosine + Orthophosphate (R01968, EC 3.1.3.5). Catalysed by 5'/3'-nucleotidase: HPTD01_2047.
* Deoxyguanosine <=> Guanine. Deoxyguanosine + Orthophosphate <=> Guanine + 2-Deoxy-D-ribose 1-phosphate (R01969, EC 2.4.2.1). Catalysed by purine-nucleoside phosphorylase: HPTD01_229.
* Dihydrofolate <=> Folate. Dihydrofolate + NAD+ <=> Folate + NADH + H+ (R02235, EC 1.5.1.3). Catalysed by dihydrofolate reductase: HPTD01_2427.
* Folate <=> Tetrahydrofolate. Tetrahydrofolate + 2 NAD+ <=> Folate + 2 NADH + 2 H+ (R00937, EC 1.5.1.3). Catalysed by dihydrofolate reductase: HPTD01_2427.
* Tetrahydrofolate <=> 10-Formyltetrahydrofolate. 10-Formyltetrahydrofolate + H2O <=> Formate + Tetrahydrofolate (R00944, EC 3.5.1.10). Catalysed by formyltetrahydrofolate deformylase: HPTD01_3313, HPTD01_590, HPTD01_731.
* Folinic acid <=> 5,10-Methenyltetrahydrofolate. ATP + Folinic acid + H+ <=> ADP + Orthophosphate + 5,10-Methenyltetrahydrofolate (R02301, EC 6.3.3.2). Catalysed by 5-formyltetrahydrofolate cyclo-ligase: HPTD01_1131.
* Tetrahydrofolate <=> 10-Formyltetrahydrofolate. L-Methionyl-tRNA + 10-Formyltetrahydrofolate <=> Tetrahydrofolate + N-Formylmethionyl-tRNA (R03940, EC 2.1.2.9). Catalysed by methionyl-tRNA formyltransferase: HPTD01_522.
* Tetrahydrofolate <=> 5,10-Methenyltetrahydrofolate. 5'-Phosphoribosylglycinamide + 5,10-Methenyltetrahydrofolate + H2O <=> 5'-Phosphoribosyl-N-formylglycinamide + Tetrahydrofolate (R04326, EC 2.1.2.2). Catalysed by phosphoribosylglycinamide formyltransferase 1: HPTD01_3335.
* Folate <=> Tetrahydrofolate. Tetrahydrofolate + 2 NADP+ <=> Folate + 2 NADPH + 2 H+ (R00940, EC 1.5.1.3). Catalysed by dihydrofolate reductase: HPTD01_2427.
* Dihydrofolate <=> Folate. Dihydrofolate + NADP+ <=> Folate + NADPH + H+ (R02236, EC 1.5.1.3). Catalysed by dihydrofolate reductase: HPTD01_2427.
* L-Methionine <=> Methanethiol. O-Acetyl-L-homoserine + Methanethiol <=> L-Methionine + Acetate (R00651, EC 2.5.1.49). Catalysed by O-acetylhomoserine (thiol)-lyase: HPTD01_1493.
* Thiosulfate <=> Sulfite. Thiosulfate + Cyanide ion <=> Sulfite + Thiocyanate (R01931, EC 2.8.1.1). Catalysed by thiosulfate/3-mercaptopyruvate sulfurtransferase: HPTD01_2583.
* P1,P4-Bis(5'-adenosyl)tetraphosphate <=> ADP. P1,P4-Bis(5'-adenosyl)tetraphosphate + H2O <=> 2 ADP (R00125, EC 3.6.1.41). Catalysed by bis(5'-nucleosyl)-tetraphosphatase (symmetrical): HPTD01_2063.
* AMP <=> Adenine. AMP + H2O <=> Adenine + D-Ribose 5-phosphate (R00182, EC 3.2.2.4). Catalysed by pyrimidine/purine-5'-nucleotide nucleosidase: HPTD01_3059.
* Adenosine <=> Adenine. Adenosine + Orthophosphate <=> Adenine + alpha-D-Ribose 1-phosphate (R01561, EC 2.4.2.1). Catalysed by purine-nucleoside phosphorylase: HPTD01_229; purine-nucleoside/S-methyl-5'-thioadenosine phosphorylase / adenosine deaminase: HPTD01_1765.
* AMP <=> Adenine. AMP + Diphosphate <=> Adenine + 5-Phospho-alpha-D-ribose 1-diphosphate (R00190, EC 2.4.2.7). Catalysed by adenine phosphoribosyltransferase: HPTD01_3322.
* ATP <=> AMP. ATP + H2O <=> AMP + Diphosphate (R00087, EC 3.6.1.9). Catalysed by nucleoside triphosphate diphosphatase: HPTD01_2751.
* 3',5'-Cyclic AMP <=> AMP. 3',5'-Cyclic AMP + H2O <=> AMP (R00191, EC 3.1.4.53). Catalysed by 3',5'-cyclic-AMP phosphodiesterase: HPTD01_2553.
* dATP <=> dADP. dATP + Pyruvate <=> dADP + Phosphoenolpyruvate (R01138, EC 2.7.1.40). Catalysed by pyruvate kinase: HPTD01_1959, HPTD01_3581.
* dADP <=> dAMP. ATP + dAMP <=> ADP + dADP (R01547, EC 2.7.4.3). Catalysed by adenylate kinase: HPTD01_1909.
* dAMP <=> Deoxyadenosine. dAMP + H2O <=> Deoxyadenosine + Orthophosphate (R02088, EC 3.1.3.5). Catalysed by 5'/3'-nucleotidase: HPTD01_2047.
* Deoxyadenosine <=> Adenine. Deoxyadenosine + Orthophosphate <=> Adenine + 2-Deoxy-D-ribose 1-phosphate (R02557, EC 2.4.2.1). Catalysed by purine-nucleoside phosphorylase: HPTD01_229.
* L-Methionine <=> L-Methionine S-oxide. L-Methionine + Thioredoxin disulfide + H2O <=> L-Methionine S-oxide + Thioredoxin (R02025, EC 1.8.4.14). Catalysed by L-methionine (R)-S-oxide reductase: HPTD01_3328.
* Cob(I)yrinate a,c diamide <=> Adenosyl cobyrinate a,c diamide. Cob(I)yrinate a,c diamide + ATP <=> Adenosyl cobyrinate a,c diamide + Triphosphate (R05220, EC 2.5.1.17). Catalysed by cob(I)alamin adenosyltransferase: HPTD01_2598, HPTD01_3527.
* 1-(5'-Phosphoribosyl)-5-amino-4-imidazolecarboxamide <=> 5-Amino-4-imidazolecarboxyamide. 1-(5'-Phosphoribosyl)-5-amino-4-imidazolecarboxamide + Diphosphate <=> 5-Amino-4-imidazolecarboxyamide + 5-Phospho-alpha-D-ribose 1-diphosphate (R04378, EC 2.4.2.7). Catalysed by adenine phosphoribosyltransferase: HPTD01_3322.
* Hypoxanthine <=> Adenine. Adenine + H2O <=> Hypoxanthine + Ammonia (R01244, EC 3.5.4.2). Catalysed by adenine deaminase: HPTD01_3281.
* Hypoxanthine <=> Deoxyinosine. Deoxyinosine + Orthophosphate <=> Hypoxanthine + 2-Deoxy-D-ribose 1-phosphate (R02748, EC 2.4.2.1). Catalysed by purine-nucleoside phosphorylase: HPTD01_229.
* IMP <=> Hypoxanthine. IMP + Diphosphate <=> Hypoxanthine + 5-Phospho-alpha-D-ribose 1-diphosphate (R01132, EC 2.4.2.8). Catalysed by hypoxanthine phosphoribosyltransferase: HPTD01_3307.
* Dimethylallyl diphosphate <=> tRNA containing 6-isopentenyladenosine. Dimethylallyl diphosphate + tRNA adenine <=> Diphosphate + tRNA containing 6-isopentenyladenosine (R01122, EC 2.5.1.75). Catalysed by tRNA dimethylallyltransferase: HPTD01_2591.
* 3-Methyl-2-oxobutanoic acid <=> L-Valine. L-Valine + Pyruvate <=> 3-Methyl-2-oxobutanoic acid + L-Alanine (R01215, EC 2.6.1.66). Catalysed by alanine-synthesizing transaminase: HPTD01_20.
* 3-Methyl-2-oxobutanoic acid <=> [Dihydrolipoyllysine-residue (2-methylpropanoyl)transferase] S-(2-methylpropanoyl)dihydrolipoyllysine. 3-Methyl-2-oxobutanoic acid + Enzyme N6-(lipoyl)lysine <=> [Dihydrolipoyllysine-residue (2-methylpropanoyl)transferase] S-(2-methylpropanoyl)dihydrolipoyllysine + CO2 (R01701, EC 1.2.4.4). Catalysed by 2-oxoisovalerate dehydrogenase E1 component subunit alpha: HPTD01_3235; 2-oxoisovalerate dehydrogenase E1 component subunit beta: HPTD01_3234.
* 2-Oxobutanoate <=> 2-(alpha-Hydroxypropyl)thiamine diphosphate. 2-Oxobutanoate + Thiamin diphosphate <=> 2-(alpha-Hydroxypropyl)thiamine diphosphate + CO2 (R10996, EC 1.2.4.4). Catalysed by 2-oxoisovalerate dehydrogenase E1 component subunit alpha: HPTD01_3235; 2-oxoisovalerate dehydrogenase E1 component subunit beta: HPTD01_3234.
* 2-(alpha-Hydroxypropyl)thiamine diphosphate <=> Enzyme N6-(S-propyldihydrolipoyl)lysine. 2-(alpha-Hydroxypropyl)thiamine diphosphate + Enzyme N6-(lipoyl)lysine <=> Enzyme N6-(S-propyldihydrolipoyl)lysine + Thiamin diphosphate (R10997, EC 1.2.4.4). Catalysed by 2-oxoisovalerate dehydrogenase E1 component subunit alpha: HPTD01_3235; 2-oxoisovalerate dehydrogenase E1 component subunit beta: HPTD01_3234.
* (S)-3-Methyl-2-oxopentanoic acid <=> [Dihydrolipoyllysine-residue (2-methylpropanoyl)transferase] S-(2-methylbutanoyl)dihydrolipoyllysine. (S)-3-Methyl-2-oxopentanoic acid + Enzyme N6-(lipoyl)lysine <=> [Dihydrolipoyllysine-residue (2-methylpropanoyl)transferase] S-(2-methylbutanoyl)dihydrolipoyllysine + CO2 (R04225, EC 1.2.4.4). Catalysed by 2-oxoisovalerate dehydrogenase E1 component subunit alpha: HPTD01_3235; 2-oxoisovalerate dehydrogenase E1 component subunit beta: HPTD01_3234.
* (S)-2-Methylbutanoyl-CoA <=> [Dihydrolipoyllysine-residue (2-methylpropanoyl)transferase] S-(2-methylbutanoyl)dihydrolipoyllysine. (S)-2-Methylbutanoyl-CoA + Enzyme N6-(dihydrolipoyl)lysine <=> CoA + [Dihydrolipoyllysine-residue (2-methylpropanoyl)transferase] S-(2-methylbutanoyl)dihydrolipoyllysine (R03174, EC 2.3.1.168). Catalysed by 2-oxoisovalerate dehydrogenase E2 component (dihydrolipoyl transacylase): HPTD01_3233.
* D-Fructose <=> D-Fructose 6-phosphate. ATP + D-Fructose <=> ADP + D-Fructose 6-phosphate (R00760, EC 2.7.1.4). Catalysed by fructokinase: HPTD01_3551.
* D-Fructose 1-phosphate <=> Glycerone phosphate. D-Fructose 1-phosphate <=> Glycerone phosphate + D-Glyceraldehyde (R02568, EC 4.1.2.13). Catalysed by fructose-bisphosphate aldolase, class II: HPTD01_1105.
* D-Fructose 1-phosphate <=> D-Fructose 1,6-bisphosphate. ATP + D-Fructose 1-phosphate <=> ADP + D-Fructose 1,6-bisphosphate (R13203, EC 2.7.1.56). Catalysed by 1-phosphofructokinase: HPTD01_3585.
* D-Fructose <=> D-Fructose 1-phosphate. Protein N(pi)-phospho-L-histidine + D-Fructose <=> Protein histidine + D-Fructose 1-phosphate (R03232, EC 2.7.1.202). Catalysed by fructose PTS system EIIBC or EIIC component: HPTD01_3586.
* alpha-D-Glucose <=> beta-D-Glucose (R01602, EC 5.1.3.3). Catalysed by aldose 1-epimerase: HPTD01_2888.
* beta-D-Glucose <=> beta-D-Glucose 6-phosphate. ATP + beta-D-Glucose <=> ADP + beta-D-Glucose 6-phosphate (R01600, EC 2.7.1.2). Catalysed by glucokinase: HPTD01_3549.
* CTP <=> CMP. CTP + H2O <=> CMP + Diphosphate (R00515, EC 3.6.1.9, 3.6.1.-). Catalysed by nucleoside triphosphate diphosphatase: HPTD01_2751; nucleoside triphosphate pyrophosphatase: HPTD01_2616.
* CMP <=> Cytosine. CMP + H2O <=> Cytosine + D-Ribose 5-phosphate (R00510, EC 3.2.2.10). Catalysed by pyrimidine/purine-5'-nucleotide nucleosidase: HPTD01_3059.
* CMP <=> Cytidine. CMP + H2O <=> Cytidine + Orthophosphate (R00511, EC 3.1.3.5). Catalysed by 5'/3'-nucleotidase: HPTD01_2047.
* Cytidine <=> Uridine. Cytidine + H2O <=> Uridine + Ammonia (R01878, EC 3.5.4.5). Catalysed by cytidine deaminase: HPTD01_230.
* Uracil <=> Cytosine. Cytosine + H2O <=> Uracil + Ammonia (R00974, EC 3.5.4.1). Catalysed by cytosine/creatinine deaminase: HPTD01_1617.
* CDP <=> CMP. ATP + CMP <=> ADP + CDP (R00512, EC 2.7.4.25). Catalysed by CMP/dCMP kinase: HPTD01_2974.
* dCTP <=> dUTP. dCTP + H2O <=> dUTP + Ammonia (R02325, EC 3.5.4.13). Catalysed by dCTP deaminase: HPTD01_3336.
* dUDP <=> dUMP. ATP + dUMP <=> ADP + dUDP (R02098, EC 2.7.4.9). Catalysed by dTMP kinase: HPTD01_2706.
* Glutaconyl-1-CoA <=> Crotonoyl-CoA. Glutaconyl-1-CoA <=> Crotonoyl-CoA + CO2 (R03028, EC 1.3.8.6, 7.2.4.5). Catalysed by carboxybiotin decarboxylase: HPTD01_410.
* L-Serine <=> D-Serine (R00589, EC 5.1.1.10). Catalysed by amino-acid racemase: HPTD01_144; amino-acid racemase: HPTD01_2527.
* L-Serine <=> Dehydroalanine. L-Serine <=> Dehydroalanine + H2O (R00590, EC 4.3.1.17). Catalysed by L-serine dehydratase: HPTD01_2074, HPTD01_730.
* L-Serine <=> 5,10-Methylenetetrahydromethanopterin. L-Serine + 5,6,7,8-Tetrahydromethanopterin <=> 5,10-Methylenetetrahydromethanopterin + Glycine + H2O (R09099, EC 2.1.2.1). Catalysed by glycine hydroxymethyltransferase: HPTD01_2370, HPTD01_736.
